Path2Models BMID000000140974: Reactions with no subsystem (part 2 of 4)
Organism: Nitrosomonas eutropha (strain C91)
632 reactions and 383 genes.

153. MNXR57101_i, EC 2.7.6.2
   H(+) + AMP + Thiamine diphosphate <=> ATP + thiamine(1+)  (intracellular)

154. MNXR5047_i, EC 3.1.3.2
   H2O + thiamine(1+) monophosphate(2-) <=> thiamine(1+) + phosphate  (intracellular)
   Genes: MetaCyc_GHT6_2366_MONOMER

155. MNXR37790_i
   a 3-oxo-petroslinoyl-[acp] + CO(2) + holo-[acyl-carrier protein] <=> a Δ4-hexadecenoyl-[acp] + a malonyl-[acp]  (intracellular)

156. MNXR37931_i
   a cis-Δ3-decenoyl-[acp] + a malonyl-[acp] <=> a 3-oxo-cis-Δ5-dodecenoyl-[acp] + CO(2) + holo-[acyl-carrier protein]  (intracellular)

157. MNXR24130_i, EC 1.1.1.100
   H(+) + a 3-oxo-cis-Δ5-dodecenoyl-[acp] + NADPH <=> a 3R-hydroxy cis Δ5-dodecenoyl-[acp] + NADP(+)  (intracellular)
   Genes: MetaCyc_GHT6_480_MONOMER

158. MNXR24131_i, EC 4.2.1.59
   a trans-Δ3-cis-Δ5-dodecenoyl-[acp] + H2O <=> a 3R-hydroxy cis Δ5-dodecenoyl-[acp]  (intracellular)

159. reduced-riboflavin:NADP+ oxidoreductase (MNXR2261_i), EC 1.5.1.30, 1.5.1.41
   2 H(+) + riboflavin + NADPH <=> H(+) + reduced riboflavin + NADP(+)  (intracellular)
   Genes: MetaCyc_GHT6_685_MONOMER or MetaCyc_GHT6_2305_MONOMER or MetaCyc_GHT6_2498_MONOMER
   KEGG R05707

160. MNXR62701_i
   H(+) + NADPH + selenodiglutathione(2-) <=> H(+) + NADP(+) + glutathione + glutathioselenol(1-)  (intracellular)

161. MNXR62703_i
   H(+) + NADPH + glutathioselenol(1-) <=> NADP(+) + glutathione + hydrogen selenide  (intracellular)

162. MNXR62674_i, EC 1.8.4.9
   3 H(+) + selenous acid + AMP + glutathione disulfide(2-) <=> 2 H(+) + adenosine 5'-phosphoselenate + 2 glutathione  (intracellular)

163. S-(2-Hydroxyacyl)glutathione hydrolase (MNXR59599_i), EC 3.1.2.6
   H2O + S-(2-hydroxyacyl)glutathione <=> glutathione + 2-hydroxy carboxylate  (intracellular)
   Genes: MetaCyc_GHT6_2219_MONOMER
   KEGG R04090

164. MNXR23095_i
   glutathione + intracellular S0 <=> S-sulfanylglutathionate(1-)  (intracellular)

165. MNXR37333_i
   2 H(+) + 2 S-sulfanylglutathionate(1-) <=> bisorganyltrisulfane + hydrogen sulfide  (intracellular)

166. MNXR37478_i
   a DsrC protein with an intramolecular disulfide bond + hydrogen sulfide <=> [DsrC] persulfide  (intracellular)

167. MNXR21811_i, EC 1.8.99.1
   3 H2O + [DsrC] persulfide <=> HSO(3)(-) + a DsrC protein with an intramolecular disulfide bond  (intracellular)
   Genes: MetaCyc_GHT6_1207_MONOMER or MetaCyc_GHT6_1208_MONOMER

168. MNXR23192_i
   H(+) + HSO(3)(-) <=> HSO(3)(-)  (intracellular)

169. MNXR23659_i, EC 2.3.2.2
   hypoglycin A + glutathione <=> hypoglycin B + L-cysteinylglycine  (intracellular)
   Genes: MetaCyc_GHT6_1882_MONOMER

170. RXN-14023
   glycolaldehyde + H(+) + NADPH <=> ethylene glycol + NADP(+)  (intracellular)
   Genes: MetaCyc_GHT6_2632_MONOMER or MetaCyc_GHT6_717_MONOMER

171. MNXR62516_i, EC 1.2.1.-
   H(+) + H(+) + apo-4'-lycopenoate + NADPH <=> apo-4'-lycopenal + H2O + NADP(+)  (intracellular)
   Genes: MetaCyc_GHT6_2632_MONOMER or MetaCyc_GHT6_717_MONOMER

172. aldehyde:NADP+ oxidoreductase (MNXR7114_i), EC 1.2.1.4, 1.2.1.5
   H2O + aldehyde + NADP(+) <=> 2 H(+) + NADPH + fatty acid anion  (intracellular)
   Genes: MetaCyc_GHT6_2632_MONOMER or MetaCyc_GHT6_717_MONOMER
   KEGG R00634

173. Carboxylic-ester hydrolase (MNXR59173_i), EC 3.1.1.1
   H(+) + fatty acid anion + a primary alcohol <=> carboxylic ester + H2O  (intracellular)
   Genes: MetaCyc_GHT6_1205_MONOMER or MetaCyc_GHT6_1413_MONOMER
   KEGG R00630

174. MNXR63930_i, EC 6.2.1.20
   ATP + fatty acid anion + holo-[acyl-carrier protein] <=> diphosphate(3-) + AMP + a 2,3,4-saturated fatty acyl-[acp]  (intracellular)
   Genes: MetaCyc_GHT6_2509_MONOMER

175. MNXR20330_i, EC 1.3.1.9
   H(+) + NADH(2-) + a trans-2-enoyl-[acyl-carrier protein] <=> a 2,3,4-saturated fatty acyl-[acp] + NAD(+)  (intracellular)

176. MNXR36837_i, EC 2.3.1.41
   CO(2) + a 3-oxoacyl-[acp] + holo-[acyl-carrier protein] <=> a 2,3,4-saturated fatty acyl-[acp] + a malonyl-[acp]  (intracellular)
   Genes: MetaCyc_GHT6_470_MONOMER or MetaCyc_GHT6_482_MONOMER

177. MNXR20331_i, EC 1.3.1.10
   H(+) + a trans-2-enoyl-[acyl-carrier protein] + NADPH <=> NADP(+) + a 2,3,4-saturated fatty acyl-[acp]  (intracellular)
   Genes: MetaCyc_GHT6_470_MONOMER

178. MNXR64075_i, EC 1.1.1.100
   H(+) + a cis,cis-delta11,23-3-oxo-C42:2-[acp] + NADPH <=> a cis,cis-delta11,23-3-hydroxyC42:2-[acp] + NADP(+)  (intracellular)
   Genes: MetaCyc_GHT6_480_MONOMER

179. MNXR64058_i, EC 1.1.1.100
   H(+) + a cis,cis-delta5,17-3-oxo-C36:2-[acp] + NADPH <=> a cis,cis-delta5,17-3-hydroxyC36:2[acp] + NADP(+)  (intracellular)
   Genes: MetaCyc_GHT6_480_MONOMER

180. MNXR64025_i, EC 1.1.1.100
   H(+) + a cis,cis-delta17,35-3-oxo-C54:2-[acp] + NADPH <=> a cis,cis-delta17,35-3-hydroxyC54:2-[acp] + NADP(+)  (intracellular)
   Genes: MetaCyc_GHT6_480_MONOMER

181. MNXR64037_i, EC 1.1.1.100
   H(+) + a cis,cis-delta9,21-3-oxo-C40:2-[acp] + NADPH <=> a cis,cis-delta9,21-3-hydroxyC40:2-[acp] + NADP(+)  (intracellular)
   Genes: MetaCyc_GHT6_480_MONOMER

182. MNXR24442_i, EC 1.1.1.100
   NADPH + a 3-oxo-behenoyl-[acp] <=> NADP(+) + a (R)-3-hydroxybehenoyl-[acp]  (intracellular)
   Genes: MetaCyc_GHT6_480_MONOMER

183. MNXR24505_i, EC 4.2.1.-
   H2O + a trans-docos-2-enoyl-[acp] <=> a (R)-3-hydroxybehenoyl-[acp]  (intracellular)

184. MNXR64011_i, EC 1.1.1.100
   H(+) + a cis,cis-delta13,31-3-oxo-C50:2-[acp] + NADPH <=> a cis,cis-delta13,31-3-hydroxy C50:2-[acp] + NADP(+)  (intracellular)
   Genes: MetaCyc_GHT6_480_MONOMER

185. MNXR64052_i, EC 1.1.1.100
   H(+) + a cis-delta7-3-oxo-C26:1-[acp] + NADPH <=> a cis-delta7-3-hydroxyC26:1-[acp] + NADP(+)  (intracellular)
   Genes: MetaCyc_GHT6_480_MONOMER

186. MNXR64073_i, EC 1.1.1.100
   H(+) + a cis,cis-delta9,27-3-oxo-C46:2-[acp] + NADPH <=> a cis,cis-delta9,27-3-hydroxyC46:2-[acp] + NADP(+)  (intracellular)
   Genes: MetaCyc_GHT6_480_MONOMER

187. MNXR64065_i, EC 1.1.1.100
   H(+) + a cis,cis-delta15,27-3-oxo-C46:2-[acp] + NADPH <=> a cis,cis-delta15,27-3-hydroxyC46:2-[acp] + NADP(+)  (intracellular)
   Genes: MetaCyc_GHT6_480_MONOMER

188. MNXR64059_i, EC 1.1.1.100
   H(+) + a cis,cis-delta19,37-3-oxo-C56:2-[acp] + NADPH <=> a cis,cis-delta19,37-3-hydroxy-C56:2-[acp] + NADP(+)  (intracellular)
   Genes: MetaCyc_GHT6_480_MONOMER

189. MNXR64051_i, EC 1.1.1.100
   H(+) + a cis-delta15-3-oxo-C34:1-[acp] + NADPH <=> a cis-delta15-3-hydroxyC34:1-[acp] + NADP(+)  (intracellular)
   Genes: MetaCyc_GHT6_480_MONOMER

190. MNXR64039_i, EC 1.1.1.100
   H(+) + a cis-delta13-3-oxo-C32:1-[acp] + NADPH <=> a cis-delta13-3-hydroxyC32:1-[acp] + NADP(+)  (intracellular)
   Genes: MetaCyc_GHT6_480_MONOMER

191. MNXR5632_i, EC 1.1.1.-, 1.1.1.42
   H(+) + oxalatosuccinate(3-) + NADPH <=> D-threo-isocitrate(3-) + NADP(+)  (intracellular)
   Genes: MetaCyc_GHT6_2083_MONOMER

192. MNXR5767_i, EC 1.1.1.-, 1.1.1.41
   H(+) + NADH(2-) + oxalatosuccinate(3-) <=> D-threo-isocitrate(3-) + NAD(+)  (intracellular)
   Genes: MetaCyc_GHT6_2083_MONOMER

193. MNXR444_i, EC 4.2.1.3
   H2O + cis-aconitate(3-) <=> D-threo-isocitrate(3-)  (intracellular)
   Genes: MetaCyc_GHT6_2500_MONOMER

194. RXN-14047
   citrate <=> D-threo-isocitrate(3-)  (intracellular)
   Genes: MetaCyc_GHT6_2500_MONOMER

195. MNXR61473_i, EC 1.8.1.4
   H(+) + NADH(2-) + a [lipoyl-carrier protein] N6-lipoyl-L-lysine <=> a [lipoyl-carrier protein] N6-dihydrolipoyl-L-lysine + NAD(+)  (intracellular)
   Genes: MetaCyc_GHT6_2144_MONOMER or MetaCyc_GHT6_1665_MONOMER or MetaCyc_GHT6_1808_MONOMER

196. MNXR23378_i, EC 1.8.1.4
   H(+) + NADH(2-) + a [glycine-cleavage complex H protein] N6-lipoyl-L-lysine <=> a [glycine-cleavage complex H protein] N6-dihydrolipoyl-L-lysine + NAD(+)  (intracellular)
   Genes: MetaCyc_GHT6_2144_MONOMER

197. MNXR20390_i, EC 2.1.2.10
   a [glycine-cleavage complex H protein] N6-aminomethyldihydrolipoyl-L-lysine + (6S)-5,6,7,8-tetrahydrofolate <=> a [glycine-cleavage complex H protein] N6-dihydrolipoyl-L-lysine + NH4(+) + (6R)-5,10-methylenetetrahydrofolate  (intracellular)
   Genes: MetaCyc_GHT6_1310_MONOMER or MetaCyc_GHT6_1994_MONOMER

198. R09093 (MNXR18591_i)
   (6R)-5,10-methylenetetrahydrofolate + H2O <=> formaldehyde + (6S)-5,6,7,8-tetrahydrofolate  (intracellular)
   KEGG R09093

199. MNXR62026_i, EC 2.1.2.9
   (6S)-5,6,7,8-tetrahydrofolate + N-formylmethionyl-tRNA(fMet) <=> 10-formyltetrahydrofolate(2-) + L-methionyl-tRNA(fMet)  (intracellular)
   Genes: MetaCyc_GHT6_403_MONOMER

200. D-alanine:oxygen oxidoreductase (deaminating) (MNXR1423_i), EC 1.4.3.19, 1.4.3.3
   NH4(+) + hydrogen peroxide + pyruvate <=> D-alanine zwitterion + H2O + dioxygen  (intracellular)
   Genes: MetaCyc_GHT6_1941_MONOMER
   KEGG R05861

201. MNXR21182_i
   4 H2O + 2 a peptidoglycan dimer (mycobacteria) <=> H(+) + a peptidoglycan with D,D cross-links (mycobacteria) + 4 D-alanine zwitterion + ω, mono-trans,octa-cis-decaprenyl diphosphate  (intracellular)
   Genes: MetaCyc_GHT6_1847_MONOMER

202. MNXR21372_i, EC 2.4.1.-
   H(+) + ω, mono-trans,octa-cis-decaprenyl diphosphate + a peptidoglycan dimer (mycobacteria) <=> 2 N-acetylglucosamine--N-acetylmuramyl-(pentapeptide) pyrophosphoryl-decaprenol  (intracellular)

203. MNXR62270_i, EC 2.4.1.227
   H(+) + N-acetylglucosamine--N-acetylmuramyl-(pentapeptide) pyrophosphoryl-decaprenol + UDP <=> N-acetylmuramoyl-pentapeptide-diphospho-decaprenol + UDP-N-acetyl-alpha-D-glucosamine(2-)  (intracellular)
   Genes: MetaCyc_GHT6_255_MONOMER

204. MNXR62269_i, EC 2.7.8.-
   UDP-N-acetylmuramoyl-L-alanyl-D-glutamyl-6-carboxy-L-lysyl-D-alanyl-D-alanine + trans,octacis-decaprenyl phosphate <=> N-acetylmuramoyl-pentapeptide-diphospho-decaprenol + UMP(2-)  (intracellular)
   Genes: MetaCyc_GHT6_258_MONOMER

205. MNXR37391_i, EC 2.7.8.13
   ditrans,octacis-undecaprenyl phosphate + UDP-N-acetylmuramoyl-L-alanyl-γ-D-glutamyl-L-lysyl-D-alanine <=> N-acetylmuramoyl-L-alanyl-γ-D-glutamyl-L-lysyl- D-alanyl-diphosphoundecaprenol + UMP(2-)  (intracellular)
   Genes: MetaCyc_GHT6_258_MONOMER

206. MNXR62354_i, EC 2.4.1.227
   H(+) + N-acetylmuramoyl-L-alanyl-D-glutamyl-L-lysyl-D-alanine-diphosphoundecaprenyl-N-acetylglucosamine + UDP <=> N-acetylmuramoyl-L-alanyl-γ-D-glutamyl-L-lysyl- D-alanyl-diphosphoundecaprenol + UDP-N-acetyl-alpha-D-glucosamine(2-)  (intracellular)
   Genes: MetaCyc_GHT6_255_MONOMER

207. UDP-N-acetyl-D-glucosamine:undecaprenyl-phosphate N-acetyl-D-glucosamine phosphotransferase (MNXR39721_i), EC 2.7.8.33
   UDP-N-acetyl-alpha-D-glucosamine(2-) + ditrans,octacis-undecaprenyl phosphate <=> N-acetyl-D-glucosaminyldiphospho-ditrans,octacis-undecaprenol + UMP(2-)  (intracellular)
   Genes: MetaCyc_GHT6_2162_MONOMER
   KEGG R08856

208. MNXR36198_i, EC 2.7.8.13
   UDP-N-acetylmuramoyl-L-alanyl-gamma-D-glutamyl-L-lysyl-D-alanyl-D-alanine(3-) + ditrans,octacis-undecaprenyl phosphate <=> undecaprenyldiphosphonato-N-acetylmuramoyl-L-alanyl-D-gamma-glutamyl-L-lysyl-D-alanyl-D-alanine + UMP(2-)  (intracellular)
   Genes: MetaCyc_GHT6_258_MONOMER

209. MNXR56888_i, EC 2.4.1.180
   H(+) + UDP + beta-D-ManNAcA-(1->4)-alpha-D-GlcNAc-1-diphospho-ditrans,octacis-undecaprenol <=> N-acetyl-D-glucosaminyldiphospho-ditrans,octacis-undecaprenol + UDP-N-acetyl-beta-D-mannosaminouronate  (intracellular)

210. MNXR64215_i, EC 1.1.1.-
   H2O + 2 NAD(+) + UDP-N-acetyl-alpha-D-mannosamine <=> 3 H(+) + 2 NADH(2-) + UDP-N-acetyl-beta-D-mannosaminouronate  (intracellular)
   Genes: MetaCyc_GHT6_235_MONOMER

211. MNXR62107_i, EC 1.8.1.-
   H2O + NAD(+) + a primary alcohol <=> H(+) + NADH(2-) + alkyl hydroperoxide  (intracellular)
   Genes: MetaCyc_GHT6_1667_MONOMER or MetaCyc_GHT6_2409_MONOMER

212. MNXR22348_i
   NADH(2-) + H2O <=> (6S)-6beta-hydroxy-1,4,5,6-tetrahydronicotinamide adenine dinucleotide  (intracellular)

213. MNXR20704_i, EC 1.2.1.3
   H2O + octanal + NAD(+) <=> 2 H(+) + NADH(2-) + octanoate  (intracellular)
   Genes: MetaCyc_GHT6_2632_MONOMER or MetaCyc_GHT6_717_MONOMER

214. MNXR22349_i
   NADH(2-) + H2O <=> (6R)-6beta-hydroxy-1,4,5,6-tetrahydronicotinamide adenine dinucleotide  (intracellular)

215. MNXR23954_i, EC 1.3.1.9
   H(+) + NADH(2-) + a trans hexadecenoyl-[acp] <=> a palmitoyl-[acp] + NAD(+)  (intracellular)

216. MNXR37887_i, EC 3.1.2.14
   H2O + a palmitoyl-[acp] <=> H(+) + palmitate + holo-[acyl-carrier protein]  (intracellular)

217. MNXR37890_i, EC 3.1.2.14
   H(+) + cis-vaccenate + holo-[acyl-carrier protein] <=> a cis-vaccenoyl-[acp] + H2O  (intracellular)

218. MNXR23894_i
   H(+) + a cis-vaccen-2-enoyl-[acp] + NADPH <=> a cis-vaccenoyl-[acp] + NADP(+)  (intracellular)

219. MNXR23888_i, EC 1.1.1.100
   H(+) + a 3-oxo-petroslinoyl-[acp] + NADPH <=> a (R)-3-hydroxypetroselinoyl-[acp] + NADP(+)  (intracellular)
   Genes: MetaCyc_GHT6_480_MONOMER

220. MNXR23889_i, EC 4.2.1.-
   a petrosel-2-enoyl-[acp] + H2O <=> a (R)-3-hydroxypetroselinoyl-[acp]  (intracellular)

221. MNXR21506_i, EC 1.1.1.100
   H(+) + a 3-oxo-glutaryl-[acp] methyl ester + NADPH <=> a 3R-hydroxyglutaryl-[acp] methyl ester + NADP(+)  (intracellular)
   Genes: MetaCyc_GHT6_480_MONOMER

222. MNXR21507_i, EC 4.2.1.59
   a 3R-hydroxyglutaryl-[acp] methyl ester <=> an enoylglutaryl-[acp] methyl ester + H2O  (intracellular)

223. MNXR64079_i, EC 1.1.1.100
   H(+) + a cis,cis-delta17,29-3-oxo-C48:2-[acp] + NADPH <=> a cis,cis-delta17,29-3-hydroxyC48:2-[acp] + NADP(+)  (intracellular)
   Genes: MetaCyc_GHT6_480_MONOMER

224. MNXR64035_i, EC 1.1.1.100
   H(+) + a cis-delta9-3-oxo-C28:1-[acp] + NADPH <=> a cis-delta9-3-hydroxyC28:1-[acp] + NADP(+)  (intracellular)
   Genes: MetaCyc_GHT6_480_MONOMER

225. MNXR64021_i, EC 1.1.1.100
   H(+) + a cis-delta11-3-oxo-C30:1-[acp] + NADPH <=> a cis-delta11-3-hydroxyC30:1-[acp] + NADP(+)  (intracellular)
   Genes: MetaCyc_GHT6_480_MONOMER

226. MNXR64043_i, EC 1.1.1.100
   H(+) + a cis-delta21-3-oxo-C40:1-[acp] + NADPH <=> a cis-delta21-3-hydroxyC40:1-[acp] + NADP(+)  (intracellular)
   Genes: MetaCyc_GHT6_480_MONOMER

227. MNXR64012_i, EC 1.1.1.100
   H(+) + a cis-delta19-3-oxo-C38:1-[acp] + NADPH <=> a cis-delta19-3-hydroxyC38:1-[acp] + NADP(+)  (intracellular)
   Genes: MetaCyc_GHT6_480_MONOMER

228. MNXR64031_i, EC 1.1.1.100
   H(+) + a cis,cis-delta13,25-3-oxo-C44:2-[acp] + NADPH <=> a cis,cis-delta13,25-3-hydroxyC44:2-[acp] + NADP(+)  (intracellular)
   Genes: MetaCyc_GHT6_480_MONOMER

229. MNXR23892_i, EC 1.1.1.100
   H(+) + a 3-oxo-cis-vaccenoyl-[acp] + NADPH <=> a (R)-3-hydroxy-cis-vaccenoyl-[acp] + NADP(+)  (intracellular)
   Genes: MetaCyc_GHT6_480_MONOMER

230. MNXR23893_i, EC 4.2.1.59
   a (R)-3-hydroxy-cis-vaccenoyl-[acp] <=> a cis-vaccen-2-enoyl-[acp] + H2O  (intracellular)

231. MNXR20965_i, EC 1.1.1.100
   H(+) + a 3-oxo-cis-Δ7-tetradecenoyl-[acp] + NADPH <=> a 3R-hydroxy cis Δ7-tetradecenoyl-[acp] + NADP(+)  (intracellular)
   Genes: MetaCyc_GHT6_480_MONOMER

232. MNXR20966_i, EC 4.2.1.59
   a 3R-hydroxy cis Δ7-tetradecenoyl-[acp] <=> a trans-Δ3-cis-Δ7-tetradecenoyl-[acp] + H2O  (intracellular)

233. MNXR20967_i, EC 1.3.1.10
   H(+) + a trans-Δ3-cis-Δ7-tetradecenoyl-[acp] + NADPH <=> a cis-Δ7-tetradecenoyl-[acp] + NADP(+)  (intracellular)

234. MNXR37316_i, EC 2.3.1.41
   a 3-oxo-cis-Δ9-hexadecenoyl-[acp] + CO(2) + holo-[acyl-carrier protein] <=> a cis-Δ7-tetradecenoyl-[acp] + a malonyl-[acp]  (intracellular)
   Genes: MetaCyc_GHT6_482_MONOMER

235. MNXR37884_i, EC 2.3.1.41
   CO(2) + a 3-oxo-myristoyl-[acp] + holo-[acyl-carrier protein] <=> a dodecanoyl-[acp] + a malonyl-[acp]  (intracellular)
   Genes: MetaCyc_GHT6_470_MONOMER or MetaCyc_GHT6_482_MONOMER

236. MNXR37881_i, EC 2.3.1.41
   CO(2) + a 3-oxo-octanoyl-[acp] + holo-[acyl-carrier protein] <=> a malonyl-[acp] + a hexanoyl-[acp]  (intracellular)
   Genes: MetaCyc_GHT6_482_MONOMER

237. MNXR24531_i, EC 2.3.1.41
   CoA + CO(2) + a 3-oxo-behenoyl-[acp] <=> icosanoyl-CoA(4-) + a malonyl-[acp]  (intracellular)
   Genes: MetaCyc_GHT6_478_MONOMER or MetaCyc_GHT6_2041_MONOMER or MetaCyc_GHT6_482_MONOMER

238. MNXR37882_i, EC 2.3.1.41
   CO(2) + a 3-oxo-decanoyl-[acp] + holo-[acyl-carrier protein] <=> an octanoyl-[acp] + a malonyl-[acp]  (intracellular)
   Genes: MetaCyc_GHT6_482_MONOMER

239. MNXR23950_i, EC 1.3.1.9
   H(+) + NADH(2-) + a trans oct-2-enoyl-[acp] <=> an octanoyl-[acp] + NAD(+)  (intracellular)

240. MNXR37668_i, EC 6.2.1.20
   ATP + octanoate + holo-[acyl-carrier protein] <=> diphosphate(3-) + AMP + an octanoyl-[acp]  (intracellular)
   Genes: MetaCyc_GHT6_2509_MONOMER

241. MNXR63794_i, EC 2.3.1.41
   H(+) + an octanoyl-[acp] + malonyl-CoA <=> CoA + CO(2) + a 3-oxo-decanoyl-[acp]  (intracellular)
   Genes: MetaCyc_GHT6_478_MONOMER or MetaCyc_GHT6_2041_MONOMER or MetaCyc_GHT6_470_MONOMER or MetaCyc_GHT6_482_MONOMER

242. MNXR23871_i, EC 1.1.1.100
   H(+) + NADPH + a 3-oxo-decanoyl-[acp] <=> NADP(+) + an (R)-3-hydroxydecanoyl-[acp]  (intracellular)
   Genes: MetaCyc_GHT6_480_MONOMER

243. MNXR20342_i, EC 4.2.1.59
   H2O + a trans-Δ2-decenoyl-[acp] <=> an (R)-3-hydroxydecanoyl-[acp]  (intracellular)
   Genes: MetaCyc_GHT6_470_MONOMER

244. MNXR64091_i, EC 1.1.1.100
   H(+) + a cis,cis-delta19,31-3-oxo-C50:2-[acp] + NADPH <=> a cis,cis-delta19,31-3-hydroxyC50:2-[acp] + NADP(+)  (intracellular)
   Genes: MetaCyc_GHT6_480_MONOMER

245. MNXR64085_i, EC 1.1.1.100
   H(+) + a cis,cis-delta11,29-3-oxo-C48:2-[acp] + NADPH <=> a cis,cis-delta11,29-3-hydroxy C48:2-[acp] + NADP(+)  (intracellular)
   Genes: MetaCyc_GHT6_480_MONOMER

246. RXN-14014
   (4S)-4-hydroxy-2,3,4,5-tetrahydro-(2S)-dipicolinate + NADPH + H(+) <=> (S)-2,3,4,5-tetrahydrodipicolinate(2-) + NADP(+) + H2O  (intracellular)
   Genes: MetaCyc_GHT6_1979_MONOMER

247. MNXR64074_i, EC 1.1.1.100
   H(+) + a cis,cis-delta21,39-3-oxo-C58:2-[acp] + NADPH <=> a cis,cis-delta21,39-3-hydroxyC58:2-[acp] + NADP(+)  (intracellular)
   Genes: MetaCyc_GHT6_480_MONOMER

248. MNXR64040_i, EC 1.1.1.100
   H(+) + a cis,cis-delta7,19-3-oxo-C38:2-[acp] + NADPH <=> a cis,cis-delta7,19-3-hydroxyC38:2-[acp] + NADP(+)  (intracellular)
   Genes: MetaCyc_GHT6_480_MONOMER

249. MNXR21510_i, EC 1.1.1.100
   H(+) + a 3-oxo-pimelyl-[acp] methyl ester + NADPH <=> a 3R-hydroxypimelyl-[acp] methyl ester + NADP(+)  (intracellular)
   Genes: MetaCyc_GHT6_480_MONOMER

250. MNXR21511_i, EC 4.2.1.59
   a 3R-hydroxypimelyl-[acp] methyl ester <=> an enoylpimelyl-[acp] methyl ester + H2O  (intracellular)

251. MNXR64024_i, EC 1.1.1.100
   H(+) + a cis,cis-delta5,23-3-oxo-C42:2-[acp] + NADPH <=> a cis,cis-delta5,23-3-hydroxyC42:2-[acp] + NADP(+)  (intracellular)
   Genes: MetaCyc_GHT6_480_MONOMER

252. MNXR64017_i, EC 1.1.1.100
   H(+) + a cis,cis-delta15,33-3-oxo-C52:2-[acp] + NADPH <=> a cis,cis-delta15,33-3-hydroxy C52:2-[acp] + NADP(+)  (intracellular)
   Genes: MetaCyc_GHT6_480_MONOMER

253. MNXR64080_i, EC 1.1.1.100
   H(+) + a cis-delta5-3-oxo-C24:1-[acp] + NADPH <=> a cis-delta5-3-hydroxyC24:1-[acp] + NADP(+)  (intracellular)

254. MNXR64056_i, EC 1.1.1.100
   H(+) + a cis,cis-delta7,25-3-oxo-C44:2-[acp] + NADPH <=> a cis,cis-delta7,25-3-hydroxyC44:2-[acp] + NADP(+)  (intracellular)
   Genes: MetaCyc_GHT6_480_MONOMER

255. MNXR20969_i, EC 1.1.1.100
   H(+) + a 3-oxo-cis-Δ9-hexadecenoyl-[acp] + NADPH <=> a 3R-hydroxy cis Δ9-hexadecenoyl-[acp] + NADP(+)  (intracellular)

256. MNXR20970_i, EC 4.2.1.59
   a 3R-hydroxy cis Δ9-hexadecenoyl-[acp] <=> a trans-Δ3-cis-Δ9-hexadecenoyl-[acp] + H2O  (intracellular)

257. MNXR20971_i, EC 1.3.1.10
   H(+) + a trans-Δ3-cis-Δ9-hexadecenoyl-[acp] + NADPH <=> NADP(+) + a palmitoleoyl-[acp]  (intracellular)

258. MNXR64086_i, EC 1.1.1.100
   H(+) + a cis-delta17-3-oxo-C36:1-[acp] + NADPH <=> a cis-delta17-3-hydroxyC36:1-[acp] + NADP(+)  (intracellular)

259. MNXR62733_i, EC 1.1.1.100
   H(+) + NADPH + 3-oxo-eicosatrienoyl-CoA <=> NADP(+) + 3-hydroxy-eicosatrienoyl-CoA  (intracellular)
   Genes: MetaCyc_GHT6_480_MONOMER

260. MNXR62989_i, EC 1.1.1.100
   H(+) + NADPH + 3-oxo-docosapentaenoyl-CoA <=> NADP(+) + 3-hydroxy-docosapentaenoyl-CoA  (intracellular)
   Genes: MetaCyc_GHT6_480_MONOMER

261. protein-dithiol:NADP+ oxidoreductase (MNXR7442_i), EC 1.8.1.8
   H(+) + [protein]-disulfide + NADPH <=> [protein]-dithiol + NADP(+)  (intracellular)
   Genes: MetaCyc_GHT6_864_MONOMER
   KEGG R03914

262. MNXR24132_i, EC 1.3.1.10
   H(+) + a trans-Δ3-cis-Δ5-dodecenoyl-[acp] + NADPH <=> a cis-Δ5-dodecenoyl-[acp] + NADP(+)  (intracellular)

263. MNXR37315_i, EC 2.3.1.41
   a 3-oxo-cis-Δ7-tetradecenoyl-[acp] + CO(2) + holo-[acyl-carrier protein] <=> a cis-Δ5-dodecenoyl-[acp] + a malonyl-[acp]  (intracellular)
   Genes: MetaCyc_GHT6_478_MONOMER or MetaCyc_GHT6_2041_MONOMER or MetaCyc_GHT6_482_MONOMER

264. MNXR37883_i, EC 2.3.1.41
   CO(2) + a 3-oxo-dodecanoyl-[acp] + holo-[acyl-carrier protein] <=> a decanoyl-[acp] + a malonyl-[acp]  (intracellular)
   Genes: MetaCyc_GHT6_482_MONOMER

265. MNXR23951_i, EC 1.3.1.9
   H(+) + NADH(2-) + a trans-Δ2-decenoyl-[acp] <=> a decanoyl-[acp] + NAD(+)  (intracellular)

266. MNXR63795_i, EC 2.3.1.41
   H(+) + a decanoyl-[acp] + malonyl-CoA <=> CoA + CO(2) + a 3-oxo-dodecanoyl-[acp]  (intracellular)
   Genes: MetaCyc_GHT6_478_MONOMER or MetaCyc_GHT6_2041_MONOMER or MetaCyc_GHT6_470_MONOMER or MetaCyc_GHT6_482_MONOMER

267. MNXR23874_i, EC 1.1.1.100
   H(+) + NADPH + a 3-oxo-dodecanoyl-[acp] <=> a (R)-3-hydroxydodecanoyl-[acp] + NADP(+)  (intracellular)
   Genes: MetaCyc_GHT6_480_MONOMER

268. MNXR23875_i, EC 4.2.1.59
   H2O + a trans dodec-2-enoyl-[acp] <=> a (R)-3-hydroxydodecanoyl-[acp]  (intracellular)

269. 5,6,7,8-Tetrahydrobiopterin:NADP+ oxidoreductase (MNXR7653_i), EC 1.5.1.33
   5,6,7,8-tetrahydrobiopterin + 2 NADP(+) <=> 2 H(+) + biopterin + 2 NADPH  (intracellular)
   Genes: MetaCyc_GHT6_1533_MONOMER
   KEGG R01812

270. MNXR63284_i, EC 1.1.1.36
   H(+) + NADPH + acetoacetyl-CoA <=> (R)-3-hydroxybutanoyl-CoA(4-) + NADP(+)  (intracellular)
   Genes: MetaCyc_GHT6_480_MONOMER

271. Octadecanal alkane-lyase (MNXR8543_i), EC 4.1.99.5
   H2O + heptadecane + formate + 2 NADP(+) <=> H(+) + octadecanal + dioxygen + 2 NADPH  (intracellular)
   KEGG R03728

272. MNXR62898_i, EC 4.1.99.-
   H2O + octadecanal <=> H(+) + heptadecane + formate  (intracellular)

273. glycinamide ribonucleotide transformylase (MNXR2552_i), EC 2.1.2.-
   H(+) + N(2)-formyl-N(1)-(5-phospho-D-ribosyl)glycinamide(2-) + ADP + phosphate <=> ATP + formate + N(1)-(5-phospho-D-ribosyl)glycinamide(1-)  (intracellular)
   Genes: MetaCyc_GHT6_2320_MONOMER
   KEGG R06974

274. MNXR57577_i, EC 4.1.99.17
   3 H(+) + 5'-deoxyadenosine + formate + L-methionine zwitterion + 4-amino-2-methyl-5-phosphonatomethylpyrimidine(2-) + carbon monoxide <=> S-adenosyl-L-methionine + 5-amino-1-(5-phosphonato-D-ribosyl)imidazol-3-ium  (intracellular)
   Genes: MetaCyc_GHT6_199_MONOMER

275. MNXR63742_i
   H(+) + S-adenosyl-L-homocysteine + tacrolimus (anhydrous) <=> 31-O-desmethylFK-506 + S-adenosyl-L-methionine  (intracellular)
   Genes: MetaCyc_GHT6_2183_MONOMER

276. MNXR49040_i, EC 2.8.1.6
   H(+) + biotin + 2 5'-deoxyadenosine + 2 L-methionine zwitterion + an unsulfurated sulfur acceptor <=> dethiobiotin(1-) + 2 S-adenosyl-L-methionine + S-sulfanyl-[acceptor]  (intracellular)
   Genes: MetaCyc_GHT6_2179_MONOMER

277. MNXR49860_i, EC 2.8.1.-
   H(+) + S-adenosyl-L-homocysteine + 5'-deoxyadenosine + L-methionine zwitterion + an unsulfurated sulfur acceptor + 2-methylthio-N-6-isopentyl adenosine-37 tRNA <=> 2 S-adenosyl-L-methionine + N-6-isopentyl adenosine-37 tRNA + S-sulfanyl-[acceptor]  (intracellular)
   Genes: MetaCyc_GHT6_1824_MONOMER

278. MNXR49698_i, EC 2.1.1.-
   S-adenosyl-L-homocysteine + a methylated methyl acceptor <=> S-adenosyl-L-methionine + a demethylated methyl acceptor  (intracellular)

279. MNXR57541_i, EC 2.1.1.221
   H(+) + S-adenosyl-L-homocysteine + N1-methylguanine9 in tRNA <=> guanine9 in tRNA + S-adenosyl-L-methionine  (intracellular)
   Genes: MetaCyc_GHT6_455_MONOMER

280. MNXR57540_i, EC 2.1.1.228
   H(+) + S-adenosyl-L-homocysteine + N1-methylguanine37 in tRNA <=> guanine37 in tRNA + S-adenosyl-L-methionine  (intracellular)
   Genes: MetaCyc_GHT6_455_MONOMER

281. S-adenosyl-L-methionine:uroporphyrinogen-III C-methyltransferase (MNXR5475_i), EC 2.1.1.107
   H(+) + S-adenosyl-L-homocysteine + precorrin-1(8-) <=> S-adenosyl-L-methionine + uroporphyrinogen III(8-)  (intracellular)
   Genes: MetaCyc_GHT6_1548_MONOMER
   KEGG R07237

282. MNXR23725_i, EC 2.1.1.64
   H(+) + S-adenosyl-L-homocysteine + ubiquinol-10 <=> S-adenosyl-L-methionine + 3-demethylubiquinol-10  (intracellular)
   Genes: MetaCyc_GHT6_2551_MONOMER

283. MNXR6043_i, EC 2.1.1.107
   S-adenosyl-L-homocysteine + precorrin-2(7-) <=> S-adenosyl-L-methionine + precorrin-1(8-)  (intracellular)
   Genes: MetaCyc_GHT6_861_MONOMER

284. MNXR5286_i, EC 2.1.1.107
   H(+) + 2 S-adenosyl-L-homocysteine + precorrin-2(7-) <=> 2 S-adenosyl-L-methionine + uroporphyrinogen III(8-)  (intracellular)
   Genes: MetaCyc_GHT6_1548_MONOMER

285. MNXR1632_i, EC 2.1.1.64
   H(+) + S-adenosyl-L-homocysteine + ubiquinol-8 <=> S-adenosyl-L-methionine + 3-demethylubiquinol-8  (intracellular)
   Genes: MetaCyc_GHT6_1403_MONOMER or MetaCyc_GHT6_2551_MONOMER

286. MNXR23718_i, EC 2.1.1.64
   H(+) + ubiquinol-7 + S-adenosyl-L-homocysteine <=> S-adenosyl-L-methionine + 3-demethylubiquinol-7  (intracellular)

287. MNXR35271_i, EC 2.1.1.64
   H(+) + S-adenosyl-L-homocysteine + ubiquinol-9 <=> S-adenosyl-L-methionine + 3-demethylubiquinol-9  (intracellular)

288. MNXR24120_i, EC 2.4.99.17
   2 H(+) + an epoxyqueuosine34 in tRNA + adenine + L-methionine zwitterion <=> a 7-aminomethyl-7-deazaguanosine34 in tRNA + S-adenosyl-L-methionine  (intracellular)
   Genes: MetaCyc_GHT6_1457_MONOMER

289. MNXR63854_i, EC 2.4.2.29
   7-ammoniomethyl-7-deazaguanine + a guanine34 in tRNA <=> a 7-aminomethyl-7-deazaguanosine34 in tRNA + guanine  (intracellular)
   Genes: MetaCyc_GHT6_1458_MONOMER

290. MNXR62085_i, EC 2.4.2.29
   H(+) + queuine + a guanine34 in tRNA <=> guanine + queuosine at position 34 of a tRNA  (intracellular)
   Genes: MetaCyc_GHT6_1458_MONOMER

291. MNXR49556_i
   an epoxyqueuosine34 in tRNA <=> queuosine at position 34 of a tRNA  (intracellular)

292. MNXR13760_i, EC 2.1.1.64
   H(+) + S-adenosyl-L-homocysteine + ubiquinol-6 <=> S-adenosyl-L-methionine + 3-demethylubiquinol-6  (intracellular)
   Genes: MetaCyc_GHT6_2551_MONOMER

293. MNXR63937_i
   S-adenosyl-L-homocysteine + a protein containing methylthiolated aspartate <=> S-adenosyl-L-methionine + protein polypeptide chain  (intracellular)
   Genes: MetaCyc_GHT6_1416_MONOMER

294. MNXR61742_i, EC 3.4.11.15, 3.4.11.20, 3.4.11.21, 3.4.11.3, 3.4.11.6, 3.4.18.1, 3.4.21.-, 3.4.21.1, 3.4.21.10, 3.4.21.100, 3.4.21.102, 3.4.21.103, 3.4.21.106, 3.4.21.107, 3.4.21.108, 3.4.21.109, 3.4.21.112, 3.4.21.117, 3.4.21.118, 3.4.21.12, 3.4.21.19, 3.4.21.2, 3.4.21.20, 3.4.21.25, 3.4.21.26, 3.4.21.3, 3.4.21.34, 3.4.21.35, 3.4.21.36, 3.4.21.37, 3.4.21.39, 3.4.21.4, 3.4.21.48, 3.4.21.49, 3.4.21.50, 3.4.21.53, 3.4.21.57, 3.4.21.59, 3.4.21.61, 3.4.21.62, 3.4.21.63, 3.4.21.64, 3.4.21.65, 3.4.21.66, 3.4.21.67, 3.4.21.70, 3.4.21.71, 3.4.21.76, 3.4.21.78, 3.4.21.79, 3.4.21.80, 3.4.21.81, 3.4.21.82, 3.4.21.90, 3.4.21.91, 3.4.21.92, 3.4.21.93, 3.4.21.94, 3.4.21.96, 3.4.21.97, 3.4.21.99, 3.4.22.1, 3.4.22.10, 3.4.22.15, 3.4.22.16, 3.4.22.2, 3.4.22.25, 3.4.22.27, 3.4.22.3, 3.4.22.30, 3.4.22.31, 3.4.22.32, 3.4.22.33, 3.4.22.34, 3.4.22.35, 3.4.22.37, 3.4.22.38, 3.4.22.39, 3.4.22.41, 3.4.22.42, 3.4.22.43, 3.4.22.44, 3.4.22.46, 3.4.22.47, 3.4.22.48, 3.4.22.50, 3.4.22.51, 3.4.22.52, 3.4.22.6, 3.4.22.67, 3.4.22.7, 3.4.22.8, 3.4.23.1, 3.4.23.12, 3.4.23.16, 3.4.23.18, 3.4.23.19, 3.4.23.2, 3.4.23.20, 3.4.23.21, 3.4.23.22, 3.4.23.23, 3.4.23.24, 3.4.23.25, 3.4.23.26, 3.4.23.28, 3.4.23.29, 3.4.23.3, 3.4.23.30, 3.4.23.31, 3.4.23.32, 3.4.23.34, 3.4.23.40, 3.4.23.41, 3.4.23.42, 3.4.23.44, 3.4.23.47, 3.4.23.49, 3.4.23.5, 3.4.24.1, 3.4.24.11, 3.4.24.12, 3.4.24.15, 3.4.24.17, 3.4.24.18, 3.4.24.20, 3.4.24.21, 3.4.24.22, 3.4.24.23, 3.4.24.24, 3.4.24.25, 3.4.24.26, 3.4.24.27, 3.4.24.28, 3.4.24.29, 3.4.24.30, 3.4.24.31, 3.4.24.33, 3.4.24.34, 3.4.24.35, 3.4.24.36, 3.4.24.37, 3.4.24.38, 3.4.24.39, 3.4.24.40, 3.4.24.41, 3.4.24.42, 3.4.24.43, 3.4.24.44, 3.4.24.45, 3.4.24.46, 3.4.24.47, 3.4.24.48, 3.4.24.49, 3.4.24.50, 3.4.24.51, 3.4.24.52, 3.4.24.53, 3.4.24.54, 3.4.24.6, 3.4.24.60, 3.4.24.61, 3.4.24.62, 3.4.24.63, 3.4.24.65, 3.4.24.66, 3.4.24.67, 3.4.24.69, 3.4.24.72, 3.4.24.73, 3.4.24.74, 3.4.24.78, 3.4.24.81, 3.4.24.83, 3.4.24.85, 3.4.25.1, 5.3.4.1
   protein polypeptide chain <=> a peptide  (intracellular)
   Genes: MetaCyc_GHT6_1249_MONOMER or MetaCyc_GHT6_2557_MONOMER or MetaCyc_GHT6_206_MONOMER or MetaCyc_GHT6_202_MONOMER or MetaCyc_GHT6_204_MONOMER or MetaCyc_GHT6_990_MONOMER or MetaCyc_GHT6_935_MONOMER or MetaCyc_GHT6_1385_MONOMER

295. MNXR61786_i, EC 3.4.21.89
   H2O + a peptide with a leader sequence <=> a leader sequence + a peptide  (intracellular)
   Genes: MetaCyc_GHT6_1815_MONOMER

296. MNXR62447_i, EC 3.4.24.84
   a peptide + a protein c-terminal S-farnesyl-L-cysteine <=> a protein S-farnesyl-L-cysteine  (intracellular)
   Genes: MetaCyc_GHT6_2331_MONOMER

297. MNXR61744_i, EC 3.4.11.18
   H2O + a protein with N-terminal methionine <=> L-methionine zwitterion + a peptide  (intracellular)
   Genes: MetaCyc_GHT6_317_MONOMER

298. MNXR63596_i, EC 1.8.4.11
   thioredoxin + a protein-L-methionine-(S)-S-oxide <=> thioredoxin disulfide + H2O + L-methionine zwitterion  (intracellular)
   Genes: MetaCyc_GHT6_431_MONOMER

299. MNXR61474_i, EC 1.8.4.12
   thioredoxin + a protein-L-methionine-(R)-S-oxide <=> thioredoxin disulfide + H2O + L-methionine zwitterion  (intracellular)
   Genes: MetaCyc_GHT6_431_MONOMER

300. S-adenosyl-L-methionine:fluoride adenosyltransferase (MNXR8095_i), EC 2.5.1.63
   5'-deoxy-5'-fluoroadenosine + L-methionine zwitterion <=> S-adenosyl-L-methionine + fluoride  (intracellular)
   KEGG R09637

301. R02961 (MNXR19359_i), EC 2.1.1.72
   H(+) + DNA-6-Methyl-Amino-Purines + S-adenosyl-L-homocysteine <=> DNA-Adenines + S-adenosyl-L-methionine  (intracellular)
   Genes: MetaCyc_GHT6_607_MONOMER
   KEGG R02961

302. MNXR19361_i, EC 2.1.1.77
   H(+) + S-adenosyl-L-homocysteine + a protein L-β-isoaspartate α-methyl ester <=> S-adenosyl-L-methionine + a [protein]-L-β-isoaspartate  (intracellular)
   Genes: MetaCyc_GHT6_200_MONOMER or MetaCyc_GHT6_2365_MONOMER

303. 2'-Deoxyribonucleoside diphosphate:oxidized-thioredoxin 2'-oxidoreductase (MNXR7457_i), EC 1.17.4.1
   thioredoxin + ribonucleoside diphosphate <=> thioredoxin disulfide + H2O + 2'-deoxyribonucleoside diphosphate  (intracellular)
   Genes: MetaCyc_GHT6_2510_MONOMER or MetaCyc_GHT6_2511_MONOMER
   KEGG R04294

304. MNXR61809_i, EC 3.4.24.57
   H2O + a O-sialoglycoprotein <=> a peptide  (intracellular)
   Genes: MetaCyc_GHT6_305_MONOMER